Pathway: Biosynthesis of secondary metabolites - Kazachstania africana (part 3 of 3)
KEGG pathway kaf01110
Organism: Kazachstania africana (Eukaryotes > Fungi > Ascomycetes > Saccharomycetes)
The steps and any description are KEGG's general ones. This genome's genes are matched to them by orthology.

## Further reactions
* 4-Hydroxy-3-polyprenylbenzoate <=> 3,4-Dihydroxy-5-polyprenylbenzoate. 4-Hydroxy-3-polyprenylbenzoate + 2 Reduced [2Fe-2S] ferredoxin + Oxygen + 2 H+ <=> 3,4-Dihydroxy-5-polyprenylbenzoate + 2 Oxidized [2Fe-2S] ferredoxin + H2O (R08770, EC 1.14.15.45). Catalysed by 4-hydroxy-3-polyprenylbenzoate 5-hydroxylase / 2-methoxy-6-polyprenylphenol 4-hydroxylase: KAFR0F04240 (KAFR_0F04240).
* 3,4-Dihydroxy-5-polyprenylbenzoate <=> 3-Methoxy-4-hydroxy-5-polyprenylbenzoate. 3,4-Dihydroxy-5-polyprenylbenzoate + S-Adenosyl-L-methionine <=> 3-Methoxy-4-hydroxy-5-polyprenylbenzoate + S-Adenosyl-L-homocysteine (R08771, EC 2.1.1.114). Catalysed by polyprenyldihydroxybenzoate methyltransferase / 3-demethylubiquinol 3-O-methyltransferase: KAFR0C01400 (KAFR_0C01400).
* 3-Methoxy-4-hydroxy-5-polyprenylbenzoate <=> 2-Polyprenyl-6-methoxyphenol. 3-Methoxy-4-hydroxy-5-polyprenylbenzoate <=> 2-Polyprenyl-6-methoxyphenol + CO2 (R08772, EC 4.1.1.130). Catalysed by 4-hydroxy-3-methoxy-5-polyprenylbenzoate decarboxylase: KAFR0B06240 (KAFR_0B06240).
* 2-Polyprenyl-6-methoxyphenol <=> 2-Polyprenyl-6-methoxy-1,4-benzoquinone. 2-Polyprenyl-6-methoxyphenol + Oxygen <=> 2-Polyprenyl-6-methoxy-1,4-benzoquinone + H2O (R08773, EC 1.14.13.-). Catalysed by 4-hydroxy-3-polyprenylbenzoate 5-hydroxylase / 2-methoxy-6-polyprenylphenol 4-hydroxylase: KAFR0F04240.
* 2-Polyprenyl-6-methoxy-1,4-benzoquinone <=> 2-Polyprenyl-3-methyl-6-methoxy-1,4-benzoquinone. 2-Polyprenyl-6-methoxy-1,4-benzoquinone + S-Adenosyl-L-methionine <=> 2-Polyprenyl-3-methyl-6-methoxy-1,4-benzoquinone + S-Adenosyl-L-homocysteine (R08774). Catalysed by 2-methoxy-6-polyprenyl-1,4-benzoquinol methylase: KAFR0A02780.
* 2-Polyprenyl-3-methyl-6-methoxy-1,4-benzoquinone <=> 2-Polyprenyl-3-methyl-5-hydroxy-6-methoxy-1,4-benzoquinone. 2-Polyprenyl-3-methyl-6-methoxy-1,4-benzoquinone + Reduced acceptor + Oxygen <=> 2-Polyprenyl-3-methyl-5-hydroxy-6-methoxy-1,4-benzoquinone + Acceptor + H2O (R08775, EC 1.14.13.-). Catalysed by 3-demethoxyubiquinol 3-hydroxylase: KAFR0D05080.
* 2-Polyprenyl-3-methyl-5-hydroxy-6-methoxy-1,4-benzoquinone <=> Ubiquinone. 2-Polyprenyl-3-methyl-5-hydroxy-6-methoxy-1,4-benzoquinone + S-Adenosyl-L-methionine <=> Ubiquinone + S-Adenosyl-L-homocysteine (R08781, EC 2.1.1.64). Catalysed by polyprenyldihydroxybenzoate methyltransferase / 3-demethylubiquinol 3-O-methyltransferase: KAFR0C01400.
* 2-Polyprenyl-3-methyl-6-methoxy-1,4-benzoquinone <=> 2-Polyprenyl-3-methyl-5-hydroxy-6-methoxy-1,4-benzoquinone. 2-Polyprenyl-3-methyl-6-methoxy-1,4-benzoquinone + NADH + Oxygen <=> 2-Polyprenyl-3-methyl-5-hydroxy-6-methoxy-1,4-benzoquinone + NAD+ + H2O (R13408, EC 1.14.13.253). Catalysed by 3-demethoxyubiquinone 3-hydroxylase (NADH): KAFR0D05080.
* D-Fructose 6-phosphate <=> D-Fructose 1,6-bisphosphate. ATP + D-Fructose 6-phosphate <=> ADP + D-Fructose 1,6-bisphosphate (R00756, EC 2.7.1.11). Catalysed by 6-phosphofructokinase 1: KAFR0B04340 (KAFR_0B04340), KAFR0F00880 (KAFR_0F00880), KAFR0J02420 (KAFR_0J02420).
* D-Fructose 1,6-bisphosphate <=> Glycerone phosphate + D-Glyceraldehyde 3-phosphate (R01068, EC 4.1.2.13). Catalysed by fructose-bisphosphate aldolase, class II: KAFR0I01690 (KAFR_0I01690).
* D-Glyceraldehyde 3-phosphate <=> Glycerone phosphate (R01015, EC 5.3.1.1). Catalysed by triosephosphate isomerase (TIM): KAFR0H01310 (KAFR_0H01310).
* D-Glyceraldehyde 3-phosphate <=> 3-Phospho-D-glyceroyl phosphate. D-Glyceraldehyde 3-phosphate + Orthophosphate + NAD+ <=> 3-Phospho-D-glyceroyl phosphate + NADH + H+ (R01061, EC 1.2.1.12). Catalysed by glyceraldehyde 3-phosphate dehydrogenase (phosphorylating): KAFR0C06190 (KAFR_0C06190), KAFR0E01510 (KAFR_0E01510), KAFR0E01870 (KAFR_0E01870).
* D-Glyceraldehyde 3-phosphate + D-Fructose 6-phosphate <=> D-Erythrose 4-phosphate + D-Xylulose 5-phosphate. D-Fructose 6-phosphate + D-Glyceraldehyde 3-phosphate <=> D-Erythrose 4-phosphate + D-Xylulose 5-phosphate (R01067, EC 2.2.1.1). Catalysed by transketolase: KAFR0D02620 (KAFR_0D02620), KAFR0H00840 (KAFR_0H00840).
* D-Glyceraldehyde 3-phosphate + Sedoheptulose 7-phosphate <=> D-Xylulose 5-phosphate + D-Ribose 5-phosphate. Sedoheptulose 7-phosphate + D-Glyceraldehyde 3-phosphate <=> D-Ribose 5-phosphate + D-Xylulose 5-phosphate (R01641, EC 2.2.1.1). Catalysed by transketolase: KAFR0D02620, KAFR0H00840.
* D-Ribose 5-phosphate <=> 5-Phospho-alpha-D-ribose 1-diphosphate. ATP + D-Ribose 5-phosphate <=> AMP + 5-Phospho-alpha-D-ribose 1-diphosphate (R01049, EC 2.7.6.1). Catalysed by ribose-phosphate pyrophosphokinase: KAFR0A02000 (KAFR_0A02000), KAFR0C01010 (KAFR_0C01010), KAFR0G03350 (KAFR_0G03350), KAFR0K01820 (KAFR_0K01820), KAFR0L01740 (KAFR_0L01740).
* D-Ribose 5-phosphate <=> D-Ribulose 5-phosphate (R01056, EC 5.3.1.6). Catalysed by ribose 5-phosphate isomerase A: KAFR0J01910 (KAFR_0J01910).
* D-Glyceraldehyde 3-phosphate + Sedoheptulose 7-phosphate <=> D-Erythrose 4-phosphate + D-Fructose 6-phosphate. Sedoheptulose 7-phosphate + D-Glyceraldehyde 3-phosphate <=> D-Erythrose 4-phosphate + D-Fructose 6-phosphate (R08575, EC 2.2.1.2). Catalysed by transaldolase: KAFR0A06290 (KAFR_0A06290), KAFR0F03930 (KAFR_0F03930).
* D-Fructose 6-phosphate <=> D-Fructose 1,6-bisphosphate. D-Fructose 1,6-bisphosphate + H2O <=> D-Fructose 6-phosphate + Orthophosphate (R00762, EC 3.1.3.11). Catalysed by fructose-1,6-bisphosphatase I: KAFR0A06100 (KAFR_0A06100).
* L-2-Aminoadipate <=> 2-Oxoadipate. L-2-Aminoadipate + 2-Oxoglutarate <=> 2-Oxoadipate + L-Glutamate (R01939, EC 2.6.1.39). Catalysed by aromatic amino acid aminotransferase I / 2-aminoadipate transaminase: KAFR0D01420.
* 2-Oxoadipate <=> Glutaryl-CoA. 2-Oxoadipate + CoA + NAD+ <=> Glutaryl-CoA + CO2 + NADH + H+ (R01933, EC 1.2.1.-). Catalysed by dihydrolipoyl dehydrogenase: KAFR0D01070; 2-oxoglutarate dehydrogenase E2 component (dihydrolipoamide succinyltransferase): KAFR0B05760.
* L-2-Aminoadipate <=> L-2-Aminoadipate adenylate. L-2-Aminoadipate + ATP <=> L-2-Aminoadipate adenylate + Diphosphate (R03098, EC 1.2.1.95). Catalysed by L-2-aminoadipate reductase: KAFR0D02630 (KAFR_0D02630).
* L-2-Aminoadipate adenylate <=> alpha-Aminoadipoyl-S-acyl enzyme. L-2-Aminoadipate adenylate + Holo-Lys2 <=> alpha-Aminoadipoyl-S-acyl enzyme + AMP (R04863, EC 1.2.1.95). Catalysed by L-2-aminoadipate reductase: KAFR0D02630.
* alpha-Aminoadipoyl-S-acyl enzyme <=> L-2-Aminoadipate 6-semialdehyde. alpha-Aminoadipoyl-S-acyl enzyme + NADPH + H+ <=> L-2-Aminoadipate 6-semialdehyde + Holo-Lys2 + NADP+ (R04390, EC 1.2.1.95). Catalysed by L-2-aminoadipate reductase: KAFR0D02630.
* N6-(L-1,3-Dicarboxypropyl)-L-lysine <=> L-Lysine. N6-(L-1,3-Dicarboxypropyl)-L-lysine + NAD+ + H2O <=> L-Lysine + 2-Oxoglutarate + NADH + H+ (R00715, EC 1.5.1.7). Catalysed by saccharopine dehydrogenase (NAD+, L-lysine forming): KAFR0A00160 (KAFR_0A00160).
* L-2-Aminoadipate 6-semialdehyde <=> N6-(L-1,3-Dicarboxypropyl)-L-lysine. N6-(L-1,3-Dicarboxypropyl)-L-lysine + NADP+ + H2O <=> L-Glutamate + L-2-Aminoadipate 6-semialdehyde + NADPH + H+ (R02315, EC 1.5.1.10). Catalysed by saccharopine dehydrogenase (NADP+, L-glutamate forming): KAFR0C04810 (KAFR_0C04810).
* S-Adenosyl-L-methionine <=> S-Adenosylmethioninamine. S-Adenosyl-L-methionine + H+ <=> S-Adenosylmethioninamine + CO2 (R00178, EC 4.1.1.50). Catalysed by S-adenosylmethionine decarboxylase: KAFR0B03630 (KAFR_0B03630).
* L-Arginine <=> Urea + L-Ornithine. L-Arginine + H2O <=> L-Ornithine + Urea (R00551, EC 3.5.3.1). Catalysed by arginase: KAFR0E00640 (KAFR_0E00640).
* Prephenate <=> 3-(4-Hydroxyphenyl)pyruvate. Prephenate + NADP+ <=> 3-(4-Hydroxyphenyl)pyruvate + CO2 + NADPH + H+ (R01730, EC 1.3.1.13). Catalysed by prephenate dehydrogenase (NADP+): KAFR0G02120 (KAFR_0G02120).
* Isocitrate <=> 2-Oxoglutarate. Isocitrate + NAD+ <=> 2-Oxoglutarate + CO2 + NADH + H+ (R00709, EC 1.1.1.41). Catalysed by isocitrate dehydrogenase (NAD+): KAFR0B06370 (KAFR_0B06370), KAFR0J01410 (KAFR_0J01410).
* Isocitrate <=> Oxalosuccinate. Isocitrate + NADP+ <=> Oxalosuccinate + NADPH + H+ (R01899, EC 1.1.1.42). Catalysed by isocitrate dehydrogenase: KAFR0G03260 (KAFR_0G03260), KAFR0H03160 (KAFR_0H03160), KAFR0I02130 (KAFR_0I02130).
* Oxalosuccinate <=> 2-Oxoglutarate. Oxalosuccinate <=> 2-Oxoglutarate + CO2 (R00268, EC 1.1.1.42). Catalysed by isocitrate dehydrogenase: KAFR0G03260, KAFR0H03160, KAFR0I02130.
* (S)-Malate <=> Fumarate. (S)-Malate <=> Fumarate + H2O (R01082, EC 4.2.1.2). Catalysed by fumarate hydratase, class II: KAFR0B06520 (KAFR_0B06520).
* D-Glucose 1-phosphate <=> alpha-D-Glucose 6-phosphate (R00959, EC 5.4.2.2). Catalysed by phosphoglucomutase: KAFR0B03920 (KAFR_0B03920), KAFR0D03010 (KAFR_0D03010).
* alpha-D-Glucose 6-phosphate <=> beta-D-Glucose 6-phosphate (R02739, EC 5.1.3.15, 5.3.1.9). Catalysed by glucose-6-phosphate 1-epimerase: KAFR0A00630 (KAFR_0A00630); glucose-6-phosphate isomerase: KAFR0I00850 (KAFR_0I00850).
* beta-D-Glucose 6-phosphate <=> D-Glucono-1,5-lactone 6-phosphate. beta-D-Glucose 6-phosphate + NADP+ <=> D-Glucono-1,5-lactone 6-phosphate + NADPH + H+ (R02736, EC 1.1.1.363, 1.1.1.49). Catalysed by glucose-6-phosphate 1-dehydrogenase: KAFR0A08070 (KAFR_0A08070), KAFR0C04120 (KAFR_0C04120).
* D-Glucono-1,5-lactone 6-phosphate <=> 6-Phospho-D-gluconate. D-Glucono-1,5-lactone 6-phosphate + H2O <=> 6-Phospho-D-gluconate (R02035, EC 3.1.1.31). Catalysed by 6-phosphogluconolactonase: KAFR0B04400 (KAFR_0B04400), KAFR0C04630 (KAFR_0C04630), KAFR0E02210 (KAFR_0E02210), KAFR0F04330 (KAFR_0F04330).
* 6-Phospho-D-gluconate <=> D-Ribulose 5-phosphate. 6-Phospho-D-gluconate + NADP+ <=> D-Ribulose 5-phosphate + CO2 + NADPH + H+ (R01528, EC 1.1.1.44). Catalysed by 6-phosphogluconate dehydrogenase: KAFR0B01610 (KAFR_0B01610), KAFR0B04490 (KAFR_0B04490).
* 6-Phospho-D-gluconate <=> D-Ribulose 5-phosphate. 6-Phospho-D-gluconate + NAD+ <=> D-Ribulose 5-phosphate + CO2 + NADH + H+ (R10221, EC 1.1.1.343). Catalysed by 6-phosphogluconate dehydrogenase: KAFR0B01610, KAFR0B04490.
* beta-D-Glucose 6-phosphate <=> D-Glucono-1,5-lactone 6-phosphate. beta-D-Glucose 6-phosphate + NAD+ <=> D-Glucono-1,5-lactone 6-phosphate + NADH + H+ (R10907, EC 1.1.1.363). Catalysed by glucose-6-phosphate 1-dehydrogenase: KAFR0A08070, KAFR0C04120.
* alpha-D-Glucose 6-phosphate <=> beta-D-Fructose 6-phosphate (R02740, EC 5.3.1.9). Catalysed by glucose-6-phosphate isomerase: KAFR0I00850.
* alpha-D-Glucose 6-phosphate <=> D-Fructose 6-phosphate (R13199, EC 5.3.1.9). Catalysed by glucose-6-phosphate isomerase: KAFR0I00850.
* D-Glucose 1-phosphate <=> D-Glucose 6-phosphate (R08639, EC 5.4.2.2). Catalysed by phosphoglucomutase: KAFR0B03920, KAFR0D03010.
* D-Glucose 6-phosphate <=> D-Glucose. ATP + D-Glucose <=> ADP + D-Glucose 6-phosphate (R00299, EC 2.7.1.1). Catalysed by hexokinase: KAFR0D00310 (KAFR_0D00310), KAFR0E04210 (KAFR_0E04210), KAFR0G01260 (KAFR_0G01260), KAFR0J00110 (KAFR_0J00110), KAFR0J02970 (KAFR_0J02970).
* D-Gluconic acid <=> 6-Phospho-D-gluconate. ATP + D-Gluconic acid <=> ADP + 6-Phospho-D-gluconate (R01737, EC 2.7.1.12). Catalysed by gluconokinase: KAFR0E02860 (KAFR_0E02860).
* D-Glucose 6-phosphate <=> D-Fructose 6-phosphate (R00771, EC 5.3.1.9). Catalysed by glucose-6-phosphate isomerase: KAFR0I00850.
* D-Glucose 6-phosphate <=> 1D-myo-Inositol 3-phosphate (R07324, EC 5.5.1.4). Catalysed by myo-inositol-1-phosphate synthase: KAFR0F01860 (KAFR_0F01860).
* 1D-myo-Inositol 3-phosphate <=> myo-Inositol. 1D-myo-Inositol 3-phosphate + H2O <=> myo-Inositol + Orthophosphate (R01187, EC 3.1.3.25). Catalysed by myo-inositol-1(or 4)-monophosphatase: KAFR0E01450 (KAFR_0E01450), KAFR0J00460 (KAFR_0J00460).
* Starch <=> D-Glucose 1-phosphate. Starch + Orthophosphate <=> Amylose + D-Glucose 1-phosphate (R02111, EC 2.4.1.1). Catalysed by glycogen phosphorylase: KAFR0I02450 (KAFR_0I02450); glycogen debranching enzyme: KAFR0B00300 (KAFR_0B00300).
* alpha,alpha-Trehalose <=> D-Glucose. alpha,alpha-Trehalose + H2O <=> 2 D-Glucose (R00010, EC 3.2.1.28). Catalysed by alpha,alpha-trehalase: KAFR0C00760 (KAFR_0C00760), KAFR0K02080 (KAFR_0K02080).
* L-Homoserine <=> O-Succinyl-L-homoserine. Succinyl-CoA + L-Homoserine <=> CoA + O-Succinyl-L-homoserine (R01777, EC 2.3.1.46). Catalysed by homoserine O-acetyltransferase/O-succinyltransferase: KAFR0D04000 (KAFR_0D04000).
* O-Succinyl-L-homoserine <=> Succinate + L-Cystathionine. O-Succinyl-L-homoserine + L-Cysteine <=> L-Cystathionine + Succinate (R03260, EC 2.5.1.48). Catalysed by cystathionine gamma-synthase: KAFR0B06830 (KAFR_0B06830).
* Succinate <=> Succinyl-CoA. GTP + Succinate + CoA <=> GDP + Orthophosphate + Succinyl-CoA (R00432, EC 6.2.1.4). Catalysed by succinyl-CoA synthetase alpha subunit: KAFR0E02520 (KAFR_0E02520); succinyl-CoA synthetase beta subunit: KAFR0B04370 (KAFR_0B04370).
* Succinate <=> Succinyl-CoA. ITP + Succinate + CoA <=> IDP + Orthophosphate + Succinyl-CoA (R00727, EC 6.2.1.4). Catalysed by succinyl-CoA synthetase alpha subunit: KAFR0E02520; succinyl-CoA synthetase beta subunit: KAFR0B04370.
* Succinate <=> Fumarate. Quinone + Succinate <=> Hydroquinone + Fumarate (R02164, EC 1.3.5.1). Catalysed by succinate dehydrogenase (ubiquinone) flavoprotein subunit: KAFR0H03590 (KAFR_0H03590); succinate dehydrogenase (ubiquinone) iron-sulfur subunit: KAFR0L00230 (KAFR_0L00230); succinate dehydrogenase (ubiquinone) cytochrome b560 subunit: KAFR0A00490 (KAFR_0A00490), KAFR0D02880 (KAFR_0D02880); succinate dehydrogenase (ubiquinone) membrane anchor subunit: KAFR0B06070 (KAFR_0B06070), KAFR0H02020 (KAFR_0H02020).
* L-Threonine <=> Glycine. L-Threonine <=> Glycine + Acetaldehyde (R00751, EC 4.1.2.48). Catalysed by threonine aldolase: KAFR0E00450 (KAFR_0E00450).
* L-Threonine <=> 2-Oxobutanoate. L-Threonine <=> 2-Oxobutanoate + Ammonia (R00996, EC 4.3.1.19). Catalysed by threonine dehydratase: KAFR0K01700; L-serine/L-threonine ammonia-lyase: KAFR0D00110, KAFR0F04430, KAFR0I00130.
* Fe-coproporphyrin III <=> Coproporphyrin III. Fe-coproporphyrin III + 2 H+ <=> Coproporphyrin III + Fe2+ (R11329, EC 4.99.1.9). Catalysed by protoporphyrin/coproporphyrin ferrochelatase: KAFR0G02480.
* Aminofructose 6-phosphate <=> Iminoerythrose 4-phosphate. Aminofructose 6-phosphate + D-Ribose 5-phosphate <=> Iminoerythrose 4-phosphate + Sedoheptulose 7-phosphate (R06590, EC 2.2.1.1). Catalysed by transketolase: KAFR0D02620, KAFR0H00840.
* AMP <=> ADP. ADP + H2O <=> AMP + Orthophosphate (R00122, EC 3.6.1.5). Catalysed by Golgi apyrase: KAFR0L00600.
* AMP <=> ADP. ATP + AMP <=> 2 ADP (R00127, EC 2.7.4.3). Catalysed by adenylate kinase: KAFR0E02630 (KAFR_0E02630); adenylate kinase: KAFR0B00860 (KAFR_0B00860).
* AMP <=> IMP. AMP + H2O <=> IMP + Ammonia (R00181, EC 3.5.4.6). Catalysed by AMP deaminase: KAFR0A01650 (KAFR_0A01650), KAFR0C05670 (KAFR_0C05670).
* IMP <=> 1-(5'-Phosphoribosyl)-5-formamido-4-imidazolecarboxamide. IMP + H2O <=> 1-(5'-Phosphoribosyl)-5-formamido-4-imidazolecarboxamide (R01127, EC 3.5.4.10). Catalysed by phosphoribosylaminoimidazolecarboxamide formyltransferase / IMP cyclohydrolase: KAFR0A00470 (KAFR_0A00470), KAFR0D02830 (KAFR_0D02830).
* IMP <=> Xanthosine 5'-phosphate. IMP + NAD+ + H2O <=> Xanthosine 5'-phosphate + NADH + H+ (R01130, EC 1.1.1.205). Catalysed by IMP dehydrogenase: KAFR0I00490 (KAFR_0I00490).
* Xanthosine 5'-phosphate <=> Xanthine. Xanthosine 5'-phosphate + Diphosphate <=> Xanthine + 5-Phospho-alpha-D-ribose 1-diphosphate (R02142, EC 2.4.2.8). Catalysed by hypoxanthine phosphoribosyltransferase: KAFR0E03540 (KAFR_0E03540).
* Xanthosine <=> Xanthine. Xanthosine + Orthophosphate <=> Xanthine + alpha-D-Ribose 1-phosphate (R02297, EC 2.4.2.1). Catalysed by purine-nucleoside phosphorylase: KAFR0L01430 (KAFR_0L01430).
* AMP <=> ADP. Nucleoside triphosphate + AMP <=> NDP + ADP (R00333, EC 2.7.4.10). Catalysed by nucleoside-triphosphate--adenylate kinase: KAFR0B02560 (KAFR_0B02560).
* L-Asparagine <=> L-Aspartate. L-Asparagine + H2O <=> L-Aspartate + Ammonia (R00485, EC 3.5.1.1). Catalysed by L-asparaginase: KAFR0C01820 (KAFR_0C01820).
* Sulfate <=> Adenylyl sulfate. ATP + Sulfate <=> Diphosphate + Adenylyl sulfate (R00529, EC 2.7.7.4). Catalysed by sulfate adenylyltransferase: KAFR0C06200 (KAFR_0C06200).
* L-Asparagine <=> L-Aspartate. ATP + L-Aspartate + L-Glutamine + H2O <=> AMP + Diphosphate + L-Asparagine + L-Glutamate (R00578, EC 6.3.5.4). Catalysed by asparagine synthase (glutamine-hydrolysing): KAFR0G03670 (KAFR_0G03670).
* Ethanol <=> Acetaldehyde. Ethanol + NADP+ <=> Acetaldehyde + NADPH + H+ (R00746, EC 1.1.1.2). Catalysed by alcohol dehydrogenase (NADP+): KAFR0A08730 (KAFR_0A08730), KAFR0B00190 (KAFR_0B00190), KAFR0C01550 (KAFR_0C01550), KAFR0H03770 (KAFR_0H03770).
* Ethanol <=> Acetaldehyde. Ethanol + NAD+ <=> Acetaldehyde + NADH + H+ (R00754, EC 1.1.1.1). Catalysed by S-(hydroxymethyl)glutathione dehydrogenase / alcohol dehydrogenase: KAFR0B00880 (KAFR_0B00880); alcohol dehydrogenase, propanol-preferring: KAFR0A00790 (KAFR_0A00790), KAFR0G01420 (KAFR_0G01420), KAFR0L02000 (KAFR_0L02000), KAFR0L02010 (KAFR_0L02010).
* 5-Phosphoribosylamine <=> 5-Phospho-alpha-D-ribose 1-diphosphate. 5-Phosphoribosylamine + Diphosphate + L-Glutamate <=> L-Glutamine + 5-Phospho-alpha-D-ribose 1-diphosphate + H2O (R01072, EC 2.4.2.14). Catalysed by amidophosphoribosyltransferase: KAFR0I02560 (KAFR_0I02560).
* L-Leucine <=> 4-Methyl-2-oxopentanoate. L-Leucine + 2-Oxoglutarate <=> 4-Methyl-2-oxopentanoate + L-Glutamate (R01090, EC 2.6.1.42). Catalysed by branched-chain amino acid aminotransferase: KAFR0B07030, KAFR0E04480, KAFR0H03760.
* Butanoyl-CoA <=> Crotonoyl-CoA. Butanoyl-CoA + FAD <=> FADH2 + Crotonoyl-CoA (R01175, EC 1.3.3.6). Catalysed by acyl-CoA oxidase: KAFR0F04110.
* alpha-D-Glucose <=> beta-D-Glucose (R01602, EC 5.1.3.3). Catalysed by aldose 1-epimerase: KAFR0F02430 (KAFR_0F02430).
* beta-D-Glucose <=> beta-D-Glucose 6-phosphate. ATP + beta-D-Glucose <=> ADP + beta-D-Glucose 6-phosphate (R01600, EC 2.7.1.1). Catalysed by hexokinase: KAFR0D00310, KAFR0E04210, KAFR0G01260, KAFR0J00110, KAFR0J02970.
* Apo-[acyl-carrier protein] <=> Acyl-carrier protein. CoA + Apo-[acyl-carrier protein] <=> Adenosine 3',5'-bisphosphate + Acyl-carrier protein (R01625, EC 2.7.8.7). Catalysed by holo-[acyl-carrier protein] synthase: KAFR0H02480 (KAFR_0H02480).
* alpha-D-Glucose <=> alpha-D-Glucose 6-phosphate. ATP + alpha-D-Glucose <=> ADP + alpha-D-Glucose 6-phosphate (R01786, EC 2.7.1.1). Catalysed by hexokinase: KAFR0D00310, KAFR0E04210, KAFR0G01260, KAFR0J00110, KAFR0J02970.
* Homoisocitrate <=> 2-Oxoadipate. Homoisocitrate + NAD+ <=> 2-Oxoadipate + CO2 + NADH + H+ (R01934, EC 1.1.1.87). Catalysed by homoisocitrate dehydrogenase: KAFR0J01360 (KAFR_0J01360).
* 2-Hexaprenyl-3-methyl-5-hydroxy-6-methoxy-1,4-benzoquinone <=> Ubiquinone-6. 2-Hexaprenyl-3-methyl-5-hydroxy-6-methoxy-1,4-benzoquinone + S-Adenosyl-L-methionine <=> Ubiquinone-6 + S-Adenosyl-L-homocysteine (R02175, EC 2.1.1.64). Catalysed by polyprenyldihydroxybenzoate methyltransferase / 3-demethylubiquinol 3-O-methyltransferase: KAFR0C01400.
* N-Acetylornithine <=> N-Acetyl-L-glutamate 5-semialdehyde. N-Acetylornithine + 2-Oxoglutarate <=> N-Acetyl-L-glutamate 5-semialdehyde + L-Glutamate (R02283, EC 2.6.1.11). Catalysed by acetylornithine aminotransferase: KAFR0I02890 (KAFR_0I02890).
* Long-chain acyl-CoA <=> Long-chain fatty acid. Long-chain acyl-CoA + H2O <=> Long-chain fatty acid + CoA (R09450, EC 3.1.2.2). Catalysed by acyl-coenzyme A thioesterase 1/2/4: KAFR0E01960 (KAFR_0E01960).
* (R,R)-Butane-2,3-diol <=> (R)-Acetoin. (R,R)-Butane-2,3-diol + NAD+ <=> (R)-Acetoin + NADH + H+ (R02946, EC 1.1.1.4). Catalysed by (R,R)-butanediol dehydrogenase / meso-butanediol dehydrogenase / diacetyl reductase: KAFR0I00160 (KAFR_0I00160), KAFR0I00170 (KAFR_0I00170).
* 5-Phosphoribosylamine <=> 5'-Phosphoribosylglycinamide. ATP + 5-Phosphoribosylamine + Glycine <=> ADP + Orthophosphate + 5'-Phosphoribosylglycinamide (R04144, EC 6.3.4.13). Catalysed by phosphoribosylamine--glycine ligase / phosphoribosylformylglycinamidine cyclo-ligase: KAFR0J02820 (KAFR_0J02820).
* 5'-Phosphoribosylglycinamide <=> 5'-Phosphoribosyl-N-formylglycinamide. 10-Formyltetrahydrofolate + 5'-Phosphoribosylglycinamide <=> Tetrahydrofolate + 5'-Phosphoribosyl-N-formylglycinamide (R04325, EC 2.1.2.2). Catalysed by phosphoribosylglycinamide formyltransferase: KAFR0E03420 (KAFR_0E03420).
* 5'-Phosphoribosyl-N-formylglycinamide <=> 2-(Formamido)-N1-(5'-phosphoribosyl)acetamidine. ATP + 5'-Phosphoribosyl-N-formylglycinamide + L-Glutamine + H2O <=> ADP + Orthophosphate + 2-(Formamido)-N1-(5'-phosphoribosyl)acetamidine + L-Glutamate (R04463, EC 6.3.5.3). Catalysed by phosphoribosylformylglycinamidine synthase: KAFR0F04040 (KAFR_0F04040).
* 2-(Formamido)-N1-(5'-phosphoribosyl)acetamidine <=> Aminoimidazole ribotide. ATP + 2-(Formamido)-N1-(5'-phosphoribosyl)acetamidine <=> ADP + Orthophosphate + Aminoimidazole ribotide (R04208, EC 6.3.3.1). Catalysed by phosphoribosylamine--glycine ligase / phosphoribosylformylglycinamidine cyclo-ligase: KAFR0J02820.
* 1-(5-Phospho-D-ribosyl)-5-amino-4-imidazolecarboxylate <=> Aminoimidazole ribotide. 1-(5-Phospho-D-ribosyl)-5-amino-4-imidazolecarboxylate <=> Aminoimidazole ribotide + CO2 (R04209, EC 4.1.1.21). Catalysed by phosphoribosylaminoimidazole carboxylase: KAFR0D05120 (KAFR_0D05120).
* 1-(5-Phospho-D-ribosyl)-5-amino-4-imidazolecarboxylate <=> 1-(5'-Phosphoribosyl)-5-amino-4-(N-succinocarboxamide)-imidazole. ATP + 1-(5-Phospho-D-ribosyl)-5-amino-4-imidazolecarboxylate + L-Aspartate <=> ADP + Orthophosphate + 1-(5'-Phosphoribosyl)-5-amino-4-(N-succinocarboxamide)-imidazole (R04591, EC 6.3.2.6). Catalysed by phosphoribosylaminoimidazole-succinocarboxamide synthase: KAFR0F02290 (KAFR_0F02290).
* 1-(5'-Phosphoribosyl)-5-amino-4-(N-succinocarboxamide)-imidazole <=> 1-(5'-Phosphoribosyl)-5-amino-4-imidazolecarboxamide. 1-(5'-Phosphoribosyl)-5-amino-4-(N-succinocarboxamide)-imidazole <=> Fumarate + 1-(5'-Phosphoribosyl)-5-amino-4-imidazolecarboxamide (R04559, EC 4.3.2.2). Catalysed by adenylosuccinate lyase: KAFR0A06230 (KAFR_0A06230).
* 1-(5'-Phosphoribosyl)-5-amino-4-imidazolecarboxamide <=> 1-(5'-Phosphoribosyl)-5-formamido-4-imidazolecarboxamide. 10-Formyltetrahydrofolate + 1-(5'-Phosphoribosyl)-5-amino-4-imidazolecarboxamide <=> Tetrahydrofolate + 1-(5'-Phosphoribosyl)-5-formamido-4-imidazolecarboxamide (R04560, EC 2.1.2.3). Catalysed by phosphoribosylaminoimidazolecarboxamide formyltransferase / IMP cyclohydrolase: KAFR0A00470, KAFR0D02830.
* Homoisocitrate <=> (Z)-But-1-ene-1,2,4-tricarboxylate. Homoisocitrate <=> (Z)-But-1-ene-1,2,4-tricarboxylate + H2O (R04371, EC 4.2.1.36). Catalysed by homoaconitate hydratase: KAFR0E02730 (KAFR_0E02730).
* Lathosterol <=> 7-Dehydrocholesterol. Lathosterol + 2 Ferrocytochrome b5 + Oxygen + 2 H+ <=> 7-Dehydrocholesterol + 2 Ferricytochrome b5 + 2 H2O (R07215, EC 1.14.19.20). Catalysed by Delta7-sterol 5-desaturase: KAFR0D01010.
* meso-2,3-Butanediol <=> (S)-Acetoin. meso-2,3-Butanediol + NAD+ <=> (S)-Acetoin + NADH + H+ (R10504, EC 1.1.1.-). Catalysed by (R,R)-butanediol dehydrogenase / meso-butanediol dehydrogenase / diacetyl reductase: KAFR0I00160, KAFR0I00170.
* Very-long-chain (3R)-3-hydroxyacyl-CoA <=> Very-long-chain 3-oxoacyl-CoA. Very-long-chain (3R)-3-hydroxyacyl-CoA + NADP+ <=> Very-long-chain 3-oxoacyl-CoA + NADPH + H+ (R10826, EC 1.1.1.330). Catalysed by 17beta-estradiol 17-dehydrogenase / very-long-chain 3-oxoacyl-CoA reductase: KAFR0E03020 (KAFR_0E03020).
* Very-long-chain (3R)-3-hydroxyacyl-CoA <=> Very-long-chain trans-2,3-dehydroacyl-CoA. Very-long-chain (3R)-3-hydroxyacyl-CoA <=> Very-long-chain trans-2,3-dehydroacyl-CoA + H2O (R10827, EC 4.2.1.134). Catalysed by very-long-chain (3R)-3-hydroxyacyl-CoA dehydratase: KAFR0A01400 (KAFR_0A01400).
* Very-long-chain trans-2,3-dehydroacyl-CoA <=> Very-long-chain acyl-CoA. Very-long-chain acyl-CoA + NADP+ <=> Very-long-chain trans-2,3-dehydroacyl-CoA + NADPH + H+ (R10828, EC 1.3.1.93). Catalysed by very-long-chain enoyl-CoA reductase: KAFR0F02320 (KAFR_0F02320).
* UDP-glucose <=> D-Glucose 1-phosphate. UTP + D-Glucose 1-phosphate <=> Diphosphate + UDP-glucose (R00289, EC 2.7.7.9). Catalysed by UTP--glucose-1-phosphate uridylyltransferase: KAFR0A02010 (KAFR_0A02010).
* UDP-glucose <=> Amylose. UDP-glucose + Amylose <=> UDP + Amylose (R00292, EC 2.4.1.11). Catalysed by glycogen synthase: KAFR0C04470 (KAFR_0C04470), KAFR0I02020 (KAFR_0I02020); glycogenin: KAFR0G00660 (KAFR_0G00660).
* D-Fructose <=> D-Fructose 6-phosphate. ATP + D-Fructose <=> ADP + D-Fructose 6-phosphate (R00760, EC 2.7.1.1). Catalysed by hexokinase: KAFR0D00310, KAFR0E04210, KAFR0G01260, KAFR0J00110, KAFR0J02970.
* UDP-glucose <=> alpha,alpha'-Trehalose 6-phosphate. UDP-glucose + alpha-D-Glucose 6-phosphate <=> UDP + alpha,alpha'-Trehalose 6-phosphate (R02737, EC 2.4.1.15). Catalysed by trehalose 6-phosphate synthase: KAFR0D02540 (KAFR_0D02540); trehalose 6-phosphate synthase/phosphatase: KAFR0C02640 (KAFR_0C02640).
* alpha,alpha'-Trehalose 6-phosphate <=> alpha,alpha-Trehalose. alpha,alpha'-Trehalose 6-phosphate + H2O <=> alpha,alpha-Trehalose + Orthophosphate (R02778, EC 3.1.3.12). Catalysed by trehalose 6-phosphate synthase/phosphatase: KAFR0C02640.
* Episterol + 2 Ferrocytochrome b5 + Oxygen + 2 H+ <=> 5,7,24(28)-Ergostatrienol + 2 Ferricytochrome b5 + 2 H2O (R07505). Catalysed by Delta7-sterol 5-desaturase: KAFR0D01010.
* Enzyme N6-(dihydrolipoyl)lysine + NAD+ <=> Enzyme N6-(lipoyl)lysine + NADH + H+ (R07618, EC 1.8.1.4). Catalysed by dihydrolipoyl dehydrogenase: KAFR0D01070.

## Other genes on the map
* KAFR0E01520 (KAFR_0E01520): hypothetical protein [K01568; EC 4.1.1.1]
* KAFR0E02020 (KAFR_0E02020): hypothetical protein [K01568; EC 4.1.1.1]
* KAFR0F02990 (KAFR_0F02990): hypothetical protein [K01568; EC 4.1.1.1]
* KAFR0B03760 (KAFR_0B03760): hypothetical protein [K22337]
* KAFR0D01680 (KAFR_0D01680): hypothetical protein [K22337]

## Modules complete in this genome
* Valine/isoleucine biosynthesis, pyruvate => valine / 2-oxobutanoate => isoleucine (M00019)
* Shikimate pathway, phosphoenolpyruvate + erythrose-4P => chorismate (M00022)
* Tryptophan biosynthesis, chorismate => tryptophan (M00023)
* Phenylalanine biosynthesis, chorismate => phenylpyruvate => phenylalanine (M00024)
* C10-C20 isoprenoid biosynthesis, non-plant eukaryotes (M00367)
* Histidine biosynthesis, PRPP => histidine (M00026)
* Glyoxylate cycle (M00012)
* Ergocalciferol biosynthesis, FPP => ergosterol/ergocalciferol (M00102)
* Threonine biosynthesis, aspartate => homoserine => threonine (M00018)
* C5 isoprenoid biosynthesis, mevalonate pathway (M00095)
* Leucine biosynthesis, 2-oxoisovalerate => 2-oxoisocaproate (M00432)
* Heme biosynthesis, animals and fungi, glycine => heme (M00868)
